S97_minglc_871_04-11-2021 (andreas-wagner-uzh/community-assembly-2022): Pyrimidine metabolism
Organism: an organism or community that the file does not name
7 reactions.
The model file names no subsystems; reactions are grouped by the subsystem or pathway that their identifiers have in BiGG, VMH, KEGG or MetaCyc, so a group may be only a fragment of its pathway.

1. 5,10-methylenetetrahydrofolate,FADH2:dUMP C-methyltransferase
   5-10-Methylenetetrahydrofolate + dump + fadh2 => FAD + Tetrahydrofolate + dtmp  (cytosol)

2. dATP:uridine 5'-phosphotransferase
   dATP + uri => ump + dadp  (cytosol)

3. dGTP:uridine 5'-phosphotransferase
   dGTP + uri => ump + dGDP  (cytosol)

4. UDP diphosphohydrolase
   H2O + udp => Phosphate + ump  (cytosol)

5. Uridine:orthophosphate ribosyltransferase
   Phosphate + uri <=> ura + Ribose 1-phosphate  (cytosol)

6. Cytosine aminohydrolase
   H2O + csn => NH3 + ura  (cytosol)

7. (S)-Dihydroorotate:(acceptor) oxidoreductase
   NAD + dhor-S <=> NADH + H+ + orot  (cytosol)